Lactobacillus floricola DSM 23037 = JCM 16512 (Tjmoutinho/Lactobacillus): Thiamine metabolism
Organism: Holzapfeliella floricola DSM 23037 = JCM 16512
4 reactions and 3 genes.
The model file names no subsystems; reactions are grouped by the subsystem or pathway that their identifiers have in BiGG, VMH, KEGG or MetaCyc, so a group may be only a fragment of its pathway.

reaction | equation | compartment | EC | gene rule | PMID
rxn02484_c: ATP:4-amino-5-hydroxymethyl-2-methylpyrimidine 5-phosphotransferase | ATP + Toxopyrimidine <-> ADP + H+ + 4-Amino-5-phosphomethyl-2-methylpyrimidine | cytosol | 2.7.1.49 | 1423744_._4_._peg_._2 | -
rxn03108_c: ATP:4-amino-2-methyl-5-phosphomethylpyrimidine phosphotransferase | ATP + H+ + 4-Amino-5-phosphomethyl-2-methylpyrimidine <-> ADP + 4-Amino-2-methyl-5-diphosphomethylpyrimidine | cytosol | 2.7.4.7 | 1423744_._4_._peg_._2 | -
rxn00440_c: ATP:thiamine diphosphotransferase | ATP + Thiamin <-> AMP + TPP + H+ | cytosol | 2.7.6.2 | 1423744_._4_._peg_._975 | -
rxn00438_c: ATP:thiamin-phosphate phosphotransferase | ATP + H+ + Thiamine phosphate <-> ADP + TPP | cytosol | 2.7.4.16 | 1423744_._4_._peg_._880 | -